C5-Branched dibasic acid metabolism - Aeromonas sp. ASNIH3
KEGG pathway aea00660
Organism: Aeromonas sp. ASNIH3 (Prokaryotes > Bacteria > other Gammaproteobacteria > Aeromonas)
Derived from the reference map by orthology, which does not show that the pathway is active here.
Class: Metabolism > Carbohydrate metabolism

## Isoleucine biosynthesis, pyruvate => 2-oxobutanoate (module M00535, partly present)
1) Pyruvate => (R)-2-Methylmalate. Reaction R07399. No gene is listed for this step.
2) (R)-2-Methylmalate <=> 2-Methylmaleate. (R)-2-Methylmalate <=> 2-Methylmaleate + H2O (R03896, EC 4.2.1.35). Catalysed by 3-isopropylmalate/(R)-2-methylmalate dehydratase large subunit: leuC (C2U39_18055); 3-isopropylmalate/(R)-2-methylmalate dehydratase small subunit: leuD (C2U39_18060).
3) 2-Methylmaleate <=> D-erythro-3-Methylmalate. 2-Methylmaleate + H2O <=> D-erythro-3-Methylmalate (R03898, EC 4.2.1.35). Catalysed by 3-isopropylmalate/(R)-2-methylmalate dehydratase large subunit: leuC; 3-isopropylmalate/(R)-2-methylmalate dehydratase small subunit: leuD.
4) D-erythro-3-Methylmalate <=> 2-Oxobutanoate. 2-Oxobutanoate + CO2 + NADH + H+ <=> D-erythro-3-Methylmalate + NAD+ (R00994, EC 1.1.1.85). Catalysed by 3-isopropylmalate dehydrogenase: leuB (C2U39_18050).

## Further reactions
  Pyruvate => (S)-2-Acetolactate. (S)-2-Acetolactate + CO2 <=> 2 Pyruvate (R00226, EC 2.2.1.6). Catalysed by acetolactate synthase I/II/III large subunit: C2U39_18020, C2U39_20920; acetolactate synthase I/III small subunit: C2U39_18015; acetolactate synthase II small subunit: C2U39_20915.
  Itaconate <=> Itaconyl-CoA. ATP + Itaconate + CoA <=> ADP + Orthophosphate + Itaconyl-CoA (R02404, EC 6.2.1.5). Catalysed by succinyl-CoA synthetase alpha subunit: C2U39_09400; succinyl-CoA synthetase beta subunit: C2U39_09395.
